GCA_000828055.2 (dienerlab/2026_strain_course): heme b biosynthesis IV (Gram-positive bacteria)
Organism: an organism or community that the file does not name
3 reactions and 2 genes.

reaction | equation | compartment | EC | gene rule | PMID
Uroporphyrinogen-III carboxy-lyase | 4 H+ + UroporphyrinogenIII → 4 CO2 + CoproporphyrinogenIII | cytosol | 4.1.1.37 | CP010523_2_4855 | -
Uroporphyrinogen I carboxy-lyase | 4 H+ + UroporphyrinogenI → 4 CO2 + CoproporphyrinogenI | cytosol | 4.1.1.37 | CP010523_2_4855 | -
coproporphyrin ferrochelatase | Fe2+ + Coproporphyrin III → 2 H+ + Fe-coproporphyrin III | cytosol | 4.99.1.9 | CP010523_2_3925 | -